AGORA2 Staphylococcus aureus subsp aureus 71193: Aminosugar metabolism
Organism: Staphylococcus aureus subsp aureus 71193
13 reactions and 16 genes.

reaction | equation | compartment | EC | gene rule | PMID
ACNML: N-Acetylneuraminate lyase | N-acetylneuraminate => N-acetyl-D-mannosamine + Pyruvate | cytosol | 4.1.3.3 | ST398NM01_RS01350 | -
AMANK: N-Acetyl-D-Mannosamine Kinase | N-acetyl-D-mannosamine + ATP => N-acetyl-D-mannosamine 6-phosphate(2-) + ADP + proton | cytosol | 2.7.1.60 | ST398NM01_RS01355 | -
AMANAPEr: N-acetylmannosamine 6-phosphate epimerase | N-acetyl-D-mannosamine 6-phosphate(2-) <=> N-acetyl-D-glucosamine 6-phosphate(2-) | cytosol | 5.1.3.9 | ST398NM01_RS01365 | -
AGDC: N-Acetylglucosamine-6-Phosphate Deacetylase | N-acetyl-D-glucosamine 6-phosphate(2-) + Water => Acetate + D-Glucosamine 6-phosphate | cytosol | 3.5.1.25 | ST398NM01_RS03305 | -
G6PDA: Glucosamine-6-Phosphate Deaminase | D-Glucosamine 6-phosphate + Water => D-Fructose 6-phosphate + Ammonium | cytosol | 3.5.99.6 | ST398NM01_RS02620 | -
GF6PTA: Glutamine-Fructose-6-Phosphate Transaminase | D-Fructose 6-phosphate + L-glutamine => D-Glucosamine 6-phosphate + L-glutamate | cytosol | 2.6.1.16 | 1155084.3.1946.peg | -
UAG2EMA: UDP-N-acetyl-D-glucosamine 2-epimerase (Hydrolysis) | Water + UDP-N-acetyl-alpha-D-glucosamine(2-) <=> N-acetyl-D-mannosamine + proton + UDP | cytosol | 3.2.1.183, 5.1.3.14, 5.1.3.7 | ST398NM01_RS00590 or ST398NM01_RS10340 or ST398NM01_RS00545 | -
UAGDP: UDP-N-Acetylglucosamine Diphosphorylase | N-Acetyl-D-glucosamine 1-phosphate + proton + UTP => Diphosphate + UDP-N-acetyl-alpha-D-glucosamine(2-) | cytosol | 2.7.7.23 | 1155084.3.416_5_4.peg | -
UAG2E: UDP-N-acetylglucosamine 2-epimerase | UDP-N-acetyl-alpha-D-glucosamine(2-) <=> UDP-N-acetyl-D-mannosamine | cytosol | 5.1.3.14 | ST398NM01_RS00590 or ST398NM01_RS00545 or ST398NM01_RS10340 | -
UACMAMAT: beta-1,4-N-acetylmannosaminyltransferase | UDP-N-acetyl-D-mannosamine + Undecaprenyl diphospho N-acetyl-glucosamine <=> N-Acetyl-beta-D-mannosaminyl-1,4-N-acetyl-D- glucosaminyldiphosphoundecaprenol + proton + UDP | cytosol | 2.4.1.187 | ST398NM01_RS02960 | -
UACMAMO: UDP-N-acetyl-D-mannosamine oxidoreductase | Water + 2 Nicotinamide adenine dinucleotide + UDP-N-acetyl-D-mannosamine => 3 proton + 2 Nicotinamide adenine dinucleotide - reduced + UDP-N-acetyl-D-mannosaminouronate | cytosol | 1.1.1.336 | ST398NM01_RS00585 | -
UAG4E: UDP-N-Acetylglucosamine 4-Epimerase | UDP-N-acetyl-alpha-D-glucosamine(2-) <=> UDP-N-acetyl-D-galactosamine(2-) | cytosol | 5.1.3.7 | ST398NM01_RS00580 or ST398NM01_RS00405 | -
UAGCVT_r: UDP-N-acetylglucosamine 1-carboxyvinyltransferase (EC 2.5.1.7) | Phosphoenolpyruvate + UDP-N-acetyl-alpha-D-glucosamine(2-) <=> hydrogenphosphate + UDP-N-acetyl-3-O-(1-carboxyvinyl)-D-glucosamine | cytosol | 2.5.1.7 | ST398NM01_RS10285 or ST398NM01_RS10405 | -